EMBL GEMs Bifidobacterium gallicum DSM 20093 LMG 11596: Folate Metabolism
Organism: Bifidobacterium gallicum DSM 20093 LMG 11596
8 reactions and 5 genes.
The model file names no subsystems; reactions are grouped by the subsystem or pathway that their identifiers have in BiGG, VMH, KEGG or MetaCyc, so a group may be only a fragment of its pathway.

reaction | equation | compartment | EC | gene rule | PMID
Folate reductase | NADPH + Folate => 7,8-Dihydrofolate + NADP+ | cytosol | 1.5.1.3 | WP_044084486.1 | -
Formate-tetrahydrofolate ligase | ATP + Formate + 5,6,7,8-Tetrahydrofolate => 10-Formyltetrahydrofolate + ADP + Phosphate | cytosol | 6.3.4.3 | WP_044085192.1 | -
Methenyltetrahydrofolate cyclohydrolase | H2O + 5,10-Methenyltetrahydrofolate <=> 10-Formyltetrahydrofolate + H+ | cytosol | 3.5.4.9 | WP_006295839.1 or WP_044085192.1 | -
Glycolaldehyde dehydrogenase | Glycolaldehyde + H2O + NAD+ => Glycolate + 2 H+ + NADH | cytosol | 1.2.1.21 | WP_052295092.1 | -
Methylenetetrahydrofolate dehydrogenase (NADP) | 5,10-Methylenetetrahydrofolate + NADP+ <=> 5,10-Methenyltetrahydrofolate + NADPH | cytosol | 1.5.1.5 | WP_006295839.1 | -
Methylenetetrahydrofolate dehydrogenase  NAD | 5,10-Methylenetetrahydrofolate + NAD+ => 5,10-Methenyltetrahydrofolate + NADH | cytosol | 1.5.1.15 | WP_006295839.1 | -
5,10-methylenetetrahydrofolate reductase (NADH) | 2 H+ + 5,10-Methylenetetrahydrofolate + NADH => 5-Methyltetrahydrofolate + NAD+ | cytosol | 1.5.1.20 | WP_006294127.1 | -
5,10-methylenetetrahydrofolate reductase (NADH) | H+ + 5,10-Methylenetetrahydrofolate + NADH => 5-Methyltetrahydrofolate + NAD+ | cytosol | 1.5.1.20 | WP_006294127.1 | -

Genes: WP_044084486.1, WP_044085192.1, WP_052295092.1, WP_006295839.1, WP_006294127.1